BiGGr 562_29033: Reactions with no subsystem (part 2 of 4)
Organism: Escherichia coli (genome 562.29033)
579 reactions and 257 genes.

144. Acyl-phosphate:glycerol-3-phosphate acyltransferase (C18:0)
   sn-glycerol 3-phosphate(2-) + Octadecanoyl-phosphate (n-C18:0) → 1-stearoyl-sn-glycero-3-phosphate(2-) + hydron + phosphate  (cytosol)
   Genes: IHPHHPKO_03960

145. Enoyl-[acyl-carrier-protein] reductase (NADPH) (n-C18:0)
   hydron + NADPH(4-) + Trans-octadec-2-enoyl-[acyl-carrier protein] → NADP(3-) + Octadecanoyl-ACP (n-C18:0ACP)  (cytosol)
   Genes: IHPHHPKO_02167

146. 3-oxoacyl-[acyl-carrier-protein] reductase (n-C16:0)
   3-Oxohexadecanoyl-[acyl-carrier protein] + hydron + NADPH(4-) ⇌ R-3-hydroxypalmitoyl-[acyl-carrier protein] + NADP(3-)  (cytosol)
   Genes: IHPHHPKO_01927

147. 3-hydroxyacyl-[acyl-carrier-protein] dehydratase (n-C16:0)
   R-3-hydroxypalmitoyl-[acyl-carrier protein] → H2O + Trans-Hexadec-2-enoyl-[acyl-carrier protein]  (cytosol)
   Genes: IHPHHPKO_01791 or IHPHHPKO_00940

148. Enoyl-[acyl-carrier-protein] reductase (NADPH) (n-C16:0)
   hydron + NADPH(4-) + Trans-Hexadec-2-enoyl-[acyl-carrier protein] → NADP(3-) + Palmitoyl-ACP (n-C16:0ACP)  (cytosol)
   Genes: IHPHHPKO_02167

149. 3-oxoacyl-[acyl-carrier-protein] synthase (n-C18:0)
   hydron + Malonyl-[acyl-carrier protein] + Palmitoyl-ACP (n-C16:0ACP) → 3-Oxooctadecanoyl-[acyl-carrier protein] + Acyl carrier protein + CO2  (cytosol)
   Genes: IHPHHPKO_01929 or IHPHHPKO_03195

150. 3-oxoacyl-[acyl-carrier-protein] reductase (n-C18:0)
   3-Oxooctadecanoyl-[acyl-carrier protein] + hydron + NADPH(4-) ⇌ (R)-3-Hydroxyoctadecanoyl-[acyl-carrier protein] + NADP(3-)  (cytosol)
   Genes: IHPHHPKO_01927

151. 3-hydroxyacyl-[acyl-carrier-protein] dehydratase (n-C18:0)
   (R)-3-Hydroxyoctadecanoyl-[acyl-carrier protein] → H2O + Trans-octadec-2-enoyl-[acyl-carrier protein]  (cytosol)
   Genes: IHPHHPKO_01791 or IHPHHPKO_00940

152. Biomass reaction
   0.000223 (6R)-10-formyltetrahydrofolate(2-) [cytosol] + 2.6e-05 di-mu-sulfido-diiron(2+) [cytosol] + 0.000223 3-(all-trans-octaprenyl)benzene-1,2-diol [cytosol] + 0.00026 tetra-mu3-sulfido-tetrairon(2+) [cytosol] + 0.513689 L-alanine [cytosol] + 0.000223 (S)-S-adenosyl-L-methionine [cytosol] + 0.295792 L-argininium(1+) [cytosol] + 0.241055 L-asparagine [cytosol] + 0.241055 L-aspartate(1-) [cytosol] + 75.5522 ATP(4-) [cytosol] + 2e-06 biotinate [cytosol] + 0.005205 calcium(2+) [cytosol] + 0.005205 chloride [cytosol] + 0.000576 coenzyme A(4-) [cytosol] + 2.5e-05 cobalt(2+) [cytosol] + 0.133508 CTP(4-) [cytosol] + 0.000709 copper(2+) [cytosol] + 0.09158 L-cysteine zwitterion [cytosol] + 0.026166 dATP(4-) [cytosol] + 0.027017 dCTP(4-) [cytosol] + 0.027017 dGTP(4-) [cytosol] + 0.026166 dTTP(4-) [cytosol] + 0.000223 FAD [cytosol] + 0.006715 iron(2+) [cytosol] + 0.007808 iron(3+) [cytosol] + 0.26316 L-glutamine [cytosol] + 0.26316 L-glutamate(1-) [cytosol] + 0.612638 glycine [cytosol] + 0.215096 GTP(4-) [cytosol] + 70.0288 H2O [cytosol] + 0.094738 L-histidine zwitterion [cytosol] + 0.290529 L-isoleucine zwitterion [cytosol] + 0.195193 potassium(1+) [cytosol] + 0.019456 (KDO)2-lipid IVA(6-) [extracellular space] + 0.450531 L-leucine zwitterion [cytosol] + 0.343161 L-lysinium(1+) [cytosol] + 0.153686 L-methionine [cytosol] + 0.008675 magnesium(2+) [cytosol] + 0.000223 (6R)-5,10-methylenetetrahydrofolate(2-) [cytosol] + 0.000691 manganese(2+) [cytosol] + 7e-06 molybdate [cytosol] + 0.013894 Two disacharide linked murein units, pentapeptide crosslinked tetrapeptide (A2pm->D-ala) (middle of chain) [periplasm] + 0.001831 NAD(1-) [cytosol] + 0.000447 NADP(3-) [cytosol] + 0.013013 ammonium [cytosol] + 0.000323 nickel(2+) [cytosol] + 0.063814 1,2-dihexadecanoyl-sn-glycero-3-phosphoethanolamine zwitterion [periplasm] + 0.075214 Phosphatidylethanolamine (dihexadec-9enoyl, n-C16:1) [periplasm] + 0.185265 L-phenylalanine zwitterion [cytosol] + 0.000223 ferroheme b(2-) [cytosol] + 0.221055 L-proline [cytosol] + 0.000223 pyridoxal 5'-phosphate(2-) [cytosol] + 0.000223 riboflavin [cytosol] + 0.215792 L-serine [cytosol] + 0.000223 siroheme(8-) [cytosol] + 0.004338 sulfate [cytosol] + 9.8e-05 succinyl-CoA(5-) [cytosol] + 0.000223 (6S)-5,6,7,8-tetrahydrofolate(2-) [cytosol] + 0.000223 thiamine(1+) diphosphate(3-) [cytosol] + 0.253687 L-threonine zwitterion [cytosol] + 0.056843 L-tryptophan zwitterion [cytosol] + 0.137896 L-tyrosine [cytosol] + 5.5e-05 ditrans,polycis-undecaprenyl diphosphate(3-) [cytosol] + 0.144104 UTP(4-) [cytosol] + 0.423162 L-valine zwitterion [cytosol] + 0.000341 zinc(2+) [cytosol] → 75.3772 ADP(3-) [cytosol] + 75.3772 hydron [cytosol] + 75.3732 phosphate [cytosol] + 0.773903 diphosphate(3-) [cytosol]

153. Phosphatidylserine decarboxylase (n-C16:0)
   hydron + Phosphatidylserine (dihexadecanoyl, n-C16:0) → CO2 + 1,2-dihexadecanoyl-sn-glycero-3-phosphoethanolamine zwitterion  (cytosol)
   Genes: IHPHHPKO_00518

154. Phosphatidylserine decarboxylase (n-C16:1)
   hydron + Phosphatidylserine (dihexadec-9-enoyl, n-C16:1) → CO2 + Phosphatidylethanolamine (dihexadec-9enoyl, n-C16:1)  (cytosol)
   Genes: IHPHHPKO_00518

155. Cyclopropane fatty acid synthase (Phosphatidylethanolamine, n-C16:0)
   2 (S)-S-adenosyl-L-methionine + Phosphatidylethanolamine (dihexadec-9enoyl, n-C16:1) → 2 S-adenosyl-L-homocysteine zwitterion + Cyclopropane phosphatidylethanolamine (dihexadec-9,10-cyclo-anoyl, n-C16:0 cyclo) + 2 hydron  (cytosol)
   Genes: IHPHHPKO_02483

156. Phosphatidylserine decarboxylase (n-C18:0)
   hydron + Phosphatidylserine (dioctadecanoyl, n-C18:0) → CO2 + 1,2-distearoylphosphatidylethanolamine zwitterion  (cytosol)
   Genes: IHPHHPKO_00518

157. FAD reductase
   FAD + hydron + NADPH(4-) → FADH2(2-) + NADP(3-)  (cytosol)
   Genes: IHPHHPKO_03656 and IHPHHPKO_03655

158. Fe-enterobactin reduction (Fe(III)-unloading)
   FADH2(2-) + 2 Fe-enterobactin → 2 enterobactin + FAD + 2 iron(2+) + 2 hydron  (cytosol)

159. SUF [2Fe-2S] Synthesis
   ATP(4-) + FADH2(2-) + 2 iron(2+) + H2O + SufBCD scaffold complex + 2 SufSE with bound sulfur → ADP(3-) + FAD + 7 hydron + phosphate + SufBCD with bound [2Fe-2S] cluster + 2 SufSE sulfur acceptor complex  (cytosol)
   Genes: IHPHHPKO_02502 and IHPHHPKO_02505 and IHPHHPKO_02503 and IHPHHPKO_02504 and IHPHHPKO_02501

160. SUF [2Fe-2S] Transfer
   4 hydron + SufBCD with bound [2Fe-2S] cluster → di-mu-sulfido-diiron(2+) + SufBCD scaffold complex  (cytosol)
   Genes: IHPHHPKO_02504 and IHPHHPKO_02503 and IHPHHPKO_02506 and IHPHHPKO_02505

161. Biotin synthase
   di-mu-sulfido-diiron(2+) + (S)-S-adenosyl-L-methionine + (4R,5S)-dethiobiotin(1-) → [2Fe-1S] desulfurated iron-sulfur cluster + biotinate + 5'-deoxyadenosine + hydron + L-methionine  (cytosol)
   Genes: IHPHHPKO_01546

162. SUF [2Fe-2S] regeneration
   [2Fe-1S] desulfurated iron-sulfur cluster + ATP(4-) + H2O + SufBCD scaffold complex + SufSE with bound sulfur → ADP(3-) + 5 hydron + phosphate + SufBCD with bound [2Fe-2S] cluster + SufSE sulfur acceptor complex  (cytosol)
   Genes: IHPHHPKO_02502 and IHPHHPKO_02501 and IHPHHPKO_02504 and IHPHHPKO_02503 and IHPHHPKO_02505

163. SUF [2Fe-2S] Synthesis II
   ATP(4-) + FADH2(2-) + 2 iron(2+) + H2O + SufBCD with bound [2Fe-2S] cluster + 2 SufSE with bound sulfur → ADP(3-) + FAD + 7 hydron + phosphate + SufBCD with two bound [2Fe-2S] clusters + 2 SufSE sulfur acceptor complex  (cytosol)
   Genes: IHPHHPKO_02502 and IHPHHPKO_02505 and IHPHHPKO_02503 and IHPHHPKO_02504 and IHPHHPKO_02501

164. SUF [4Fe-4S] Reduction
   FADH2(2-) + 2 hydron + SufBCD with two bound [2Fe-2S] clusters → FAD + SufBCD with bound [4Fe-4S] cluster  (cytosol)
   Genes: IHPHHPKO_02504 and IHPHHPKO_02503 and IHPHHPKO_02505

165. SUF [4Fe-4S] Transfer
   4 hydron + SufBCD with bound [4Fe-4S] cluster → tetra-mu3-sulfido-tetrairon(2+) + SufBCD scaffold complex  (cytosol)
   Genes: IHPHHPKO_02504 and IHPHHPKO_02503 and IHPHHPKO_02506 and IHPHHPKO_02505

166. Lipoate synthase
   tetra-mu3-sulfido-tetrairon(2+) + 2 (S)-S-adenosyl-L-methionine + hydron + NAD(1-) + Octanoate (protein bound) → di-mu-sulfido-diiron(2+) + 2 5'-deoxyadenosine + 2 iron(2+) + Lipoate (protein bound) + 2 L-methionine + NADH(2-)  (cytosol)
   Genes: IHPHHPKO_01400

167. ISC [2Fe-2S] Synthesis
   FADH2(2-) + 2 iron(2+) + 2 IscS with bound sulfur + IscU scaffold protein → FAD + 6 hydron + 2 IscS sulfur acceptor protein + IscU with bound [2Fe-2S] cluster  (cytosol)
   Genes: IHPHHPKO_03400 and IHPHHPKO_03399

168. ISC Cysteine desulfuration
   L-cysteine zwitterion + IscS sulfur acceptor protein → L-alanine + IscS with bound sulfur  (cytosol)
   Genes: IHPHHPKO_03400

169. MoaD sulfuration (nadh, assumed)
   IscS with bound sulfur + MoaD Protein with bound AMP + NADH(2-) → adenosine 5'-monophosphate(2-) + IscS sulfur acceptor protein + MoaD Protein with thiocarboxylate + NAD(1-)  (cytosol)
   Genes: IHPHHPKO_01555 and IHPHHPKO_03400

170. Molybdopterin synthase
   Cyclic pyranopterin monophosphate + copper(2+) + 2 MoaD Protein with thiocarboxylate → 5 hydron + 2 MoaD Protein with carboxylate + Molybdopterin  (cytosol)
   Genes: IHPHHPKO_01556 and IHPHHPKO_01555

171. Molybdopterin synthase sulfurylase
   ATP(4-) + hydron + MoaD Protein with carboxylate → MoaD Protein with bound AMP + diphosphate(3-)  (cytosol)
   Genes: IHPHHPKO_01597

172. Molybdopterin adenylyltransferase
   ATP(4-) + hydron + Molybdopterin → Adenylated molybdopterin + diphosphate(3-)  (cytosol)
   Genes: IHPHHPKO_00770

173. Bis-molybdenum cofactor synthase
   Molybdenum cofactor + Adenylated molybdopterin → adenosine 5'-monophosphate(2-) + Bis-molybdenum cofactor + copper(2+)  (cytosol)
   Genes: IHPHHPKO_01598

174. Bis-molybdopterin guanine dinucleotide synthase (single GDP)
   Bis-molybdenum cofactor + GTP(4-) + hydron → Bis-molybdopterin mono-guanine dinucleotide + diphosphate(3-)  (cytosol)
   Genes: IHPHHPKO_00111 or (IHPHHPKO_00111 and IHPHHPKO_00110)

175. Bis-molybdopterin guanine dinucleotide synthase
   Bis-molybdopterin mono-guanine dinucleotide + GTP(4-) + hydron → Bis-molybdopterin guanine dinucleotide + diphosphate(3-)  (cytosol)
   Genes: (IHPHHPKO_00111 and IHPHHPKO_00110) or IHPHHPKO_00111

176. Tungsten bispterin cofactor synthase
   Adenylated molybdopterin + Tungsten binding cofactor → adenosine 5'-monophosphate(2-) + Tungsten bispterin cofactor + copper(2+)  (cytosol)
   Genes: IHPHHPKO_01598

177. Tungsten bispterin guanine dinucleotide synthase (single GDP)
   Tungsten bispterin cofactor + GTP(4-) + hydron → Tungsten bispterin cofactor mono-guanine dinucleotide + diphosphate(3-)  (cytosol)
   Genes: (IHPHHPKO_00111 and IHPHHPKO_00110) or IHPHHPKO_00111

178. Tungsten bispterin guanine dinucleotide synthase
   Tungsten bispterin cofactor mono-guanine dinucleotide + GTP(4-) + hydron → Tungsten bispterin cofactor guanine dinucleotide + diphosphate(3-)  (cytosol)
   Genes: (IHPHHPKO_00111 and IHPHHPKO_00110) or IHPHHPKO_00111

179. Tungsten pterin cofactor synthase
   2 hydron + Adenylated molybdopterin + tungstate → adenosine 5'-monophosphate(2-) + copper(2+) + H2O + Tungsten binding cofactor  (cytosol)
   Genes: IHPHHPKO_01598

180. Molybdenum cofactor synthase
   2 hydron + molybdate + Adenylated molybdopterin → adenosine 5'-monophosphate(2-) + copper(2+) + H2O + Molybdenum cofactor  (cytosol)
   Genes: IHPHHPKO_01598

181. Molybdopterin guanine dinucleotide synthase
   GTP(4-) + hydron + Molybdenum cofactor → Molybdopterin guanine dinucleotide + diphosphate(3-)  (cytosol)
   Genes: (IHPHHPKO_00111 and IHPHHPKO_00110) or IHPHHPKO_00111

182. Molybdopterin cytidine dinucleotide synthase
   CTP(4-) + hydron + Molybdenum cofactor → Molybdopterin cytosine dinucleotide + diphosphate(3-)  (cytosol)
   Genes: IHPHHPKO_03801

183. Enoyl-[acyl-carrier-protein] reductase (NADH) (n-C14:0)
   hydron + NADH(2-) + Trans-Tetradec-2-enoyl-[acyl-carrier protein] → Myristoyl-ACP (n-C14:0ACP) + NAD(1-)  (cytosol)
   Genes: IHPHHPKO_02167

184. Endotoxin Synthesis (myristoyl transferase)
   KDO(2)-lipid IV(A) with palmitoleoyl + Myristoyl-ACP (n-C14:0ACP) → Acyl carrier protein + Cold adapted KDO(2)-lipid (A)  (cytosol)
   Genes: IHPHHPKO_02682

185. Glycerol-3-phosphate acyltransferase (C14:0)
   sn-glycerol 3-phosphate(2-) + Myristoyl-ACP (n-C14:0ACP) → 1-tetradecanoyl-sn-glycerol 3-phosphate + Acyl carrier protein  (cytosol)
   Genes: IHPHHPKO_01928 and IHPHHPKO_00303

186. 1-tetradecanoyl-sn-glycerol 3-phosphate O-acyltransferase (n-C14:0)
   1-tetradecanoyl-sn-glycerol 3-phosphate + Myristoyl-ACP (n-C14:0ACP) → Acyl carrier protein + 1,2-dimyrsitoylphosphatidate(2-)  (cytosol)
   Genes: IHPHHPKO_03922

187. 3-oxoacyl-[acyl-carrier-protein] synthase (n-C16:0)
   hydron + Malonyl-[acyl-carrier protein] + Myristoyl-ACP (n-C14:0ACP) → 3-Oxohexadecanoyl-[acyl-carrier protein] + Acyl carrier protein + CO2  (cytosol)
   Genes: IHPHHPKO_03195 or IHPHHPKO_01929

188. Fatty-acyl-ACP hydrolase
   H2O + Myristoyl-ACP (n-C14:0ACP) → Acyl carrier protein + hydron + tetradecanoate  (cytosol)
   Genes: IHPHHPKO_01189

189. Enoyl-[acyl-carrier-protein] reductase (NADPH) (n-C16:1)
   hydron + NADPH(4-) + Trans-3-cis-9-palmitoleoyl-[acyl-carrier protein] → Cis-hexadec-9-enoyl-[acyl-carrier protein] (n-C16:1) + NADP(3-)  (cytosol)
   Genes: IHPHHPKO_02167

190. Glycerol-3-phosphate acyltransferase (C16:1)
   sn-glycerol 3-phosphate(2-) + Cis-hexadec-9-enoyl-[acyl-carrier protein] (n-C16:1) → 1-hexadec-9-enoyl-sn-glycerol 3-phosphate + Acyl carrier protein  (cytosol)
   Genes: IHPHHPKO_01928 and IHPHHPKO_00303

191. 1-hexadec-7-enoyl-sn-glycerol 3-phosphate O-acyltransferase (n-C16:1)
   1-hexadec-9-enoyl-sn-glycerol 3-phosphate + Cis-hexadec-9-enoyl-[acyl-carrier protein] (n-C16:1) → Acyl carrier protein + 1,2-dihexadec-9-enoyl-sn-glycerol 3-phosphate  (cytosol)
   Genes: IHPHHPKO_03922

192. Fatty-acyl-ACP hydrolase
   H2O + Cis-hexadec-9-enoyl-[acyl-carrier protein] (n-C16:1) → Acyl carrier protein + hydron + palmitoleate  (cytosol)
   Genes: IHPHHPKO_01189

193. 3-oxoacyl-[acyl-carrier-protein] synthase (n-C14:0)
   Dodecanoyl-ACP (n-C12:0ACP) + hydron + Malonyl-[acyl-carrier protein] → 3-Oxotetradecanoyl-[acyl-carrier protein] + Acyl carrier protein + CO2  (cytosol)
   Genes: IHPHHPKO_03195 or IHPHHPKO_01929

194. Enoyl-[acyl-carrier-protein] reductase (NADPH) (n-C10:0)
   hydron + NADPH(4-) + Trans-Dec-2-enoyl-[acyl-carrier protein] → Decanoyl-ACP (n-C10:0ACP) + NADP(3-)  (cytosol)
   Genes: IHPHHPKO_02167

195. Fatty-acyl-ACP hydrolase
   Decanoyl-ACP (n-C10:0ACP) + H2O → Acyl carrier protein + decanoate + hydron  (cytosol)
   Genes: IHPHHPKO_01189

196. Enoyl-[acyl-carrier-protein] reductase (NADH) (n-C12:1)
   hydron + NADH(2-) + Trans-3-cis-5-dodecenoyl-[acyl-carrier protein] → Cis-dodec-5-enoyl-[acyl-carrier protein] (n-C12:1) + NAD(1-)  (cytosol)
   Genes: IHPHHPKO_02167

197. Sirohydrochlorin dehydrogenase (NAD)
   precorrin-2(7-) + NAD(1-) → hydron + NADH(2-) + Sirohydrochlorin  (cytosol)
   Genes: IHPHHPKO_04266

198. Phosphatidylserine decarboxylase (n-C14:1)
   hydron + Phosphatidylserine (ditetradec-7-enoyl, n-C14:1) → CO2 + Phosphatidylethanolamine (ditetradec-7-enoyl, n-C14:1)  (cytosol)
   Genes: IHPHHPKO_00518

199. Enoyl-[acyl-carrier-protein] reductase (NADH) (n-C10:0)
   hydron + NADH(2-) + Trans-Dec-2-enoyl-[acyl-carrier protein] → Decanoyl-ACP (n-C10:0ACP) + NAD(1-)  (cytosol)
   Genes: IHPHHPKO_02167

200. 4-amino-2-methyl-5-phosphomethylpyrimidine synthetase
   5-amino-1-(5-phospho-D-ribosyl)imidazole + H2O + NAD(1-) → 4-amino-2-methyl-5-phosphonatooxymethylpyrimidine(2-) + 2 formate + 3 hydron + NADH(2-)  (cytosol)
   Genes: IHPHHPKO_00250

201. Enoyl-[acyl-carrier-protein] reductase (NADH) (n-C12:0)
   hydron + NADH(2-) + Trans-Dodec-2-enoyl-[acyl-carrier protein] → Dodecanoyl-ACP (n-C12:0ACP) + NAD(1-)  (cytosol)
   Genes: IHPHHPKO_02167

202. Glycerol-3-phosphate acyltransferase (C12:0)
   Dodecanoyl-ACP (n-C12:0ACP) + sn-glycerol 3-phosphate(2-) → 1-lauroyl-sn-glycerol 3-phosphate(2-) + Acyl carrier protein  (cytosol)
   Genes: IHPHHPKO_01928 and IHPHHPKO_00303

203. Fatty-acyl-ACP hydrolase
   Dodecanoyl-ACP (n-C12:0ACP) + H2O → Acyl carrier protein + dodecanoate + hydron  (cytosol)
   Genes: IHPHHPKO_01189

204. 2-acyl-glycerophospho-ethanolamine acyltransferase (n-C12:0)
   2-Acyl-sn-glycero-3-phosphoethanolamine (n-C12:0) + ATP(4-) + dodecanoate → adenosine 5'-monophosphate(2-) + Phosphatidylethanolamine (didodecanoyl, n-C12:0) + diphosphate(3-)  (cytosol)
   Genes: IHPHHPKO_03744

205. 2-acyl-glycerophospho-glycerol acyltransferase (n-C12:0)
   2-Acyl-sn-glycero-3-phosphoglycerol (n-C12:0) + ATP(4-) + dodecanoate → adenosine 5'-monophosphate(2-) + Phosphatidylglycerol (didodecanoyl, n-C12:0) + diphosphate(3-)  (cytosol)
   Genes: IHPHHPKO_03744

206. Enoyl-[acyl-carrier-protein] reductase (NADH) (n-C16:0)
   hydron + NADH(2-) + Trans-Hexadec-2-enoyl-[acyl-carrier protein] → NAD(1-) + Palmitoyl-ACP (n-C16:0ACP)  (cytosol)
   Genes: IHPHHPKO_02167

207. Fatty-acyl-ACP hydrolase
   H2O + Palmitoyl-ACP (n-C16:0ACP) → Acyl carrier protein + hydron + hexadecanoate  (cytosol)
   Genes: IHPHHPKO_01189

208. Enoyl-[acyl-carrier-protein] reductase (NADPH) (n-C14:0)
   hydron + NADPH(4-) + Trans-Tetradec-2-enoyl-[acyl-carrier protein] → Myristoyl-ACP (n-C14:0ACP) + NADP(3-)  (cytosol)
   Genes: IHPHHPKO_02167

209. Acyl-(acyl carrier protein):phosphate acyltransferase (C14:0)
   hydron + Myristoyl-ACP (n-C14:0ACP) + phosphate → Acyl carrier protein + Tetradecanoyl-phosphate (n-C14:0)  (cytosol)
   Genes: IHPHHPKO_01928 and IHPHHPKO_01924

210. Acyl-phosphate:glycerol-3-phosphate acyltransferase (C14:0)
   sn-glycerol 3-phosphate(2-) + Tetradecanoyl-phosphate (n-C14:0) → 1-tetradecanoyl-sn-glycerol 3-phosphate + hydron + phosphate  (cytosol)
   Genes: IHPHHPKO_03960

211. Phosphatidylserine decarboxylase (n-C12:0)
   hydron + Phosphatidylserine (didodecanoyl, n-C12:0) → CO2 + Phosphatidylethanolamine (didodecanoyl, n-C12:0)  (cytosol)
   Genes: IHPHHPKO_00518

212. Enoyl-[acyl-carrier-protein] reductase (NADH) (n-C4:0)
   But-2-enoyl-[acyl-carrier protein] + hydron + NADH(2-) → Butyryl-ACP (n-C4:0ACP) + NAD(1-)  (cytosol)
   Genes: IHPHHPKO_02167

213. Gamma-hydroxybutyrate dehydrogenase (NADH)
   hydron + NADH(2-) + 4-oxobutanoate ⇌ Gamma-hydroxybutyrate + NAD(1-)  (cytosol)
   Genes: IHPHHPKO_00136

214. glyceraldehyde-3-phosphate dehydrogenase
   glyceraldehyde 3-phosphate(2-) + NAD(1-) + phosphate ⇌ 3-phosphonato-D-glyceroyl phosphate(4-) + hydron + NADH(2-)  (cytosol)
   Genes: IHPHHPKO_02267

215. Phosphatidylserine decarboxylase (n-C18:1)
   hydron + Phosphatidylserine (dioctadec-11-enoyl, n-C18:1) → CO2 + Phosphatidylethanolamine (dioctadec-11-enoyl, n-C18:1)  (cytosol)
   Genes: IHPHHPKO_00518

216. Cyclopropane fatty acid synthase (Phosphatidylethanolamine, n-C18:0)
   2 (S)-S-adenosyl-L-methionine + Phosphatidylethanolamine (dioctadec-11-enoyl, n-C18:1) → 2 S-adenosyl-L-homocysteine zwitterion + Cyclopropane phosphatidylethanolamine (dioctadec-11,12-cyclo-anoyl, n-C18:0 cyclo) + 2 hydron  (cytosol)
   Genes: IHPHHPKO_02483

217. Enoyl-[acyl-carrier-protein] reductase (NADH) (n-C6:0)
   hydron + NADH(2-) + Trans-Hex-2-enoyl-[acyl-carrier protein] → Hexanoyl-ACP (n-C6:0ACP) + NAD(1-)  (cytosol)
   Genes: IHPHHPKO_02167

218. Enoyl-[acyl-carrier-protein] reductase (NADH) (n-C8:0)
   hydron + NADH(2-) + Trans-Oct-2-enoyl-[acyl-carrier protein] → NAD(1-) + Octanoyl-ACP (n-C8:0ACP)  (cytosol)
   Genes: IHPHHPKO_02167

219. Lipoyl(octanoyl) transferase
   hydron + Octanoyl-ACP (n-C8:0ACP) → Acyl carrier protein + Octanoate (protein bound)  (cytosol)
   Genes: IHPHHPKO_01402

220. NADH peroxidase, EC 1.11.1.1
   hydrogen peroxide + hydron + NADH(2-) → 2 H2O + NAD(1-)  (cytosol)
   Genes: IHPHHPKO_01378 and IHPHHPKO_01377

221. Pyruvate synthase
   coenzyme A(4-) + 2 Flavodoxin semi oxidized + pyruvate ⇌ acetyl-CoA(4-) + CO2 + 2 Flavodoxin reduced + hydron  (cytosol)
   Genes: (IHPHHPKO_02227 and IHPHHPKO_01452) or (IHPHHPKO_02227 and IHPHHPKO_03819)

222. 2C-methyl-D-erythritol 2,4 cyclodiphosphate dehydratase
   2-C-methyl-D-erythritol 2,4-cyclic diphosphate(2-) + 2 Flavodoxin reduced + hydron → 2 Flavodoxin semi oxidized + (2E)-4-hydroxy-3-methylbut-2-enyl diphosphate(3-) + H2O  (cytosol)
   Genes: (IHPHHPKO_03385 and IHPHHPKO_03819) or (IHPHHPKO_03385 and IHPHHPKO_01452)

223. Flavodoxin reductase (NADPH)
   2 Flavodoxin semi oxidized + NADPH(4-) → 2 Flavodoxin reduced + hydron + NADP(3-)  (cytosol)
   Genes: (IHPHHPKO_00181 and IHPHHPKO_03819) or (IHPHHPKO_00181 and IHPHHPKO_01452)

224. Ribonucleoside-triphosphate reductase (ATP) (flavodoxin)
   ATP(4-) + 2 Flavodoxin reduced + 2 hydron → dATP(4-) + 2 Flavodoxin semi oxidized + H2O  (cytosol)
   Genes: (IHPHHPKO_00181 and IHPHHPKO_01452 and IHPHHPKO_00605 and IHPHHPKO_00604) or (IHPHHPKO_00181 and IHPHHPKO_03819 and IHPHHPKO_00605 and IHPHHPKO_00604) or (IHPHHPKO_01452 and IHPHHPKO_00605) or (IHPHHPKO_03819 and IHPHHPKO_00605)

225. Ribonucleoside-triphosphate reductase (GTP) (flavodoxin)
   2 Flavodoxin reduced + GTP(4-) + 2 hydron → dGTP(4-) + 2 Flavodoxin semi oxidized + H2O  (cytosol)
   Genes: (IHPHHPKO_00181 and IHPHHPKO_03819 and IHPHHPKO_00605 and IHPHHPKO_00604) or (IHPHHPKO_03819 and IHPHHPKO_00605) or (IHPHHPKO_00181 and IHPHHPKO_01452 and IHPHHPKO_00605 and IHPHHPKO_00604) or (IHPHHPKO_01452 and IHPHHPKO_00605)

226. Ribonucleoside-triphosphate reductase (CTP) (flavodoxin)
   CTP(4-) + 2 Flavodoxin reduced + 2 hydron → dCTP(4-) + 2 Flavodoxin semi oxidized + H2O  (cytosol)
   Genes: (IHPHHPKO_00181 and IHPHHPKO_01452 and IHPHHPKO_00605 and IHPHHPKO_00604) or (IHPHHPKO_00181 and IHPHHPKO_03819 and IHPHHPKO_00605 and IHPHHPKO_00604) or (IHPHHPKO_03819 and IHPHHPKO_00605) or (IHPHHPKO_01452 and IHPHHPKO_00605)

227. Ribonucleoside-triphosphate reductase (UTP) (flavodoxin)
   2 Flavodoxin reduced + 2 hydron + UTP(4-) → dUTP(4-) + 2 Flavodoxin semi oxidized + H2O  (cytosol)
   Genes: (IHPHHPKO_00181 and IHPHHPKO_01452 and IHPHHPKO_00605 and IHPHHPKO_00604) or (IHPHHPKO_00181 and IHPHHPKO_03819 and IHPHHPKO_00605 and IHPHHPKO_00604) or (IHPHHPKO_01452 and IHPHHPKO_00605) or (IHPHHPKO_03819 and IHPHHPKO_00605)

228. 3-Oxo-glutaryl-[ACP] methyl ester synthase
   hydron + Malonyl-[acyl-carrier protein] + malonyl-CoA methyl ester(4-) → CO2 + coenzyme A(4-) + 3-Oxo-glutaryl-[acyl-carrier protein] methyl ester  (cytosol)
   Genes: IHPHHPKO_01925

229. 3-Oxo-glutaryl-[ACP] methyl ester reductase
   hydron + NADPH(4-) + 3-Oxo-glutaryl-[acyl-carrier protein] methyl ester → 3-Hydroxyglutaryl-[acyl-carrier protein] methyl ester + NADP(3-)  (cytosol)
   Genes: IHPHHPKO_01927

230. 3-Oxo-glutaryl-[ACP] methyl ester dehydratase
   3-Hydroxyglutaryl-[acyl-carrier protein] methyl ester → Enoylglutaryl-[acyl-carrier protein] methyl ester + H2O  (cytosol)
   Genes: IHPHHPKO_00940

231. Enoylglutaryl-[ACP] methyl ester reductase
   Enoylglutaryl-[acyl-carrier protein] methyl ester + hydron + NADPH(4-) → Glutaryl-[acyl-carrier protein] methyl ester + NADP(3-)  (cytosol)
   Genes: IHPHHPKO_02167

232. 3-Oxo-pimeloyl-[ACP] methyl ester synthase
   Glutaryl-[acyl-carrier protein] methyl ester + hydron + Malonyl-[acyl-carrier protein] → Acyl carrier protein + CO2 + 3-Oxo-pimeloyl-[acyl-carrier protein] methyl ester  (cytosol)
   Genes: IHPHHPKO_03195

233. 3-Oxo-pimeloyl-[ACP] methyl ester reductase
   hydron + NADPH(4-) + 3-Oxo-pimeloyl-[acyl-carrier protein] methyl ester → 3-Hydroxypimeloyl-[acyl-carrier protein] methyl ester + NADP(3-)  (cytosol)
   Genes: IHPHHPKO_01927

234. 3-Oxo-pimeloyl-[ACP] methyl ester dehydratase
   3-Hydroxypimeloyl-[acyl-carrier protein] methyl ester → Enoylpimeloyl-[acyl-carrier protein] methyl ester + H2O  (cytosol)
   Genes: IHPHHPKO_00940

235. Enoylpimeloyl-[ACP] methyl ester reductase
   Enoylpimeloyl-[acyl-carrier protein] methyl ester + hydron + NADPH(4-) → NADP(3-) + Pimeloyl-[acyl-carrier protein] methyl ester  (cytosol)
   Genes: IHPHHPKO_02167

236. Pimeloyl-[ACP] methyl ester esterase
   H2O + Pimeloyl-[acyl-carrier protein] methyl ester → methanol + Pimeloyl-[acyl-carrier protein]  (cytosol)
   Genes: IHPHHPKO_04309

237. 8-amino-7-oxononanoate synthase
   L-alanine + Pimeloyl-[acyl-carrier protein] → (8S)-8-amino-7-oxononanoic acid zwitterion + Acyl carrier protein + CO2  (cytosol)
   Genes: IHPHHPKO_01547

238. 3-hydroxy-2,4-pentadione 5-phosphate thiolase
   coenzyme A(4-) + 3-hydroxy-5-phosphonooxypentane-2,4-dione → acetyl-CoA(4-) + glycerone phosphate(2-)  (cytosol)
   Genes: IHPHHPKO_02371

239. DTDP-4-amino-4,6-dideoxy-D-glucose acetyltransferase
   acetyl-CoA(4-) + DTDP-4-amino-4,6-dideoxy-D-galactose → coenzyme A(4-) + DTDP-4-acetamido-4,6-dideoxy-D-galactose + hydron  (cytosol)
   Genes: IHPHHPKO_00046

240. DTDP-N-4-acetamido-4,6-dideoxy-D-galactose transferase
   DTDP-4-acetamido-4,6-dideoxy-D-galactose + beta-D-ManNAcA-(1->4)-alpha-D-GlcNAc-1-diphospho-ditrans,polycis-undecaprenol(3-) → dTDP(3-) + hydron + alpha-D-FucNAc4-(1->4)-beta-D-ManNAcA-(1->4)-D-GlcNAc-undecaprenyl diphosphate(3-)  (cytosol)
   Genes: IHPHHPKO_00049

241. Acyl-(acyl carrier protein):phosphate acyltransferase (C14:1)
   hydron + phosphate + Cis-tetradec-7-enoyl-[acyl-carrier protein] (n-C14:1) → Acyl carrier protein + Tetradecanoyl-phosphate (n-C14:1)  (cytosol)
   Genes: IHPHHPKO_01928 and IHPHHPKO_01924

242. Acyl-phosphate:glycerol-3-phosphate acyltransferase (C14:1)
   sn-glycerol 3-phosphate(2-) + Tetradecanoyl-phosphate (n-C14:1) → 1-tetradec-7-enoyl-sn-glycerol 3-phosphate + hydron + phosphate  (cytosol)
   Genes: IHPHHPKO_03960

243. Acyl-(acyl carrier protein):phosphate acyltransferase (C16:1)
   hydron + Cis-hexadec-9-enoyl-[acyl-carrier protein] (n-C16:1) + phosphate → Acyl carrier protein + Hexadecanoyl-phosphate (n-C16:1)  (cytosol)
   Genes: IHPHHPKO_01928 and IHPHHPKO_01924

244. Acyl-phosphate:glycerol-3-phosphate acyltransferase (C16:1)
   sn-glycerol 3-phosphate(2-) + Hexadecanoyl-phosphate (n-C16:1) → 1-hexadec-9-enoyl-sn-glycerol 3-phosphate + hydron + phosphate  (cytosol)
   Genes: IHPHHPKO_03960

245. ISC [4Fe-4S] Reduction
   FADH2(2-) + 2 hydron + IscU with two bound [2Fe-2S] clusters → FAD + IscU with bound [4Fe-4S] cluster  (cytosol)
   Genes: IHPHHPKO_03399

246. ISC [4Fe-4S] Transfer
   4 hydron + IscU with bound [4Fe-4S] cluster → tetra-mu3-sulfido-tetrairon(2+) + IscU scaffold protein  (cytosol)
   Genes: IHPHHPKO_03399 and IHPHHPKO_03398

247. Iron-sulfur cluster damage (peroxide, spontaneous)
   2 tetra-mu3-sulfido-tetrairon(2+) + hydrogen peroxide + 2 hydron → 2 [3Fe-4S] damaged iron-sulfur cluster + 2 iron(3+) + 2 H2O  (cytosol)
   Genes: none (spontaneous)

248. Iron-sulfur cluster repair
   [3Fe-4S] damaged iron-sulfur cluster + iron(2+) → tetra-mu3-sulfido-tetrairon(2+)  (cytosol)
   Genes: IHPHHPKO_00578

249. Iron-sulfur cluster damage (nitrous oxide, spontaneous)
   2 tetra-mu3-sulfido-tetrairon(2+) + 2 hydron + 2 nitric oxide → 2 [3Fe-4S] damaged iron-sulfur cluster + 2 iron(3+) + H2O + dinitrogen oxide  (cytosol)
   Genes: none (spontaneous)

250. ISC [2Fe-2S] regeneration
   [2Fe-1S] desulfurated iron-sulfur cluster + IscS with bound sulfur + IscU scaffold protein → 4 hydron + IscS sulfur acceptor protein + IscU with bound [2Fe-2S] cluster  (cytosol)
   Genes: IHPHHPKO_03399 and IHPHHPKO_03400

251. ISC [2Fe-2S] Transfer
   4 hydron + IscU with bound [2Fe-2S] cluster → di-mu-sulfido-diiron(2+) + IscU scaffold protein  (cytosol)
   Genes: IHPHHPKO_03399 and IHPHHPKO_03398

252. ISC [2Fe-2S] Synthesis II
   FADH2(2-) + 2 iron(2+) + 2 IscS with bound sulfur + IscU with bound [2Fe-2S] cluster → FAD + 6 hydron + 2 IscS sulfur acceptor protein + IscU with two bound [2Fe-2S] clusters  (cytosol)
   Genes: IHPHHPKO_03400 and IHPHHPKO_03399

253. Aminomethyltransferase
   (6S)-5-formyltetrahydrofolate(2-) + hydron → H2O + (6R)-5,10-methenyltetrahydrofolate  (cytosol)
   Genes: IHPHHPKO_03834

254. Acyl-(acyl carrier protein):phosphate acyltransferase (C12:0)
   Dodecanoyl-ACP (n-C12:0ACP) + hydron + phosphate → Acyl carrier protein + Dodecanoly-phosphate (n-C12:0)  (cytosol)
   Genes: IHPHHPKO_01928 and IHPHHPKO_01924

255. Acyl-phosphate:glycerol-3-phosphate acyltransferase (C12:0)
   Dodecanoly-phosphate (n-C12:0) + sn-glycerol 3-phosphate(2-) → 1-lauroyl-sn-glycerol 3-phosphate(2-) + hydron + phosphate  (cytosol)
   Genes: IHPHHPKO_03960

256. Acyl-(acyl carrier protein):phosphate acyltransferase (C16:0)
   hydron + Palmitoyl-ACP (n-C16:0ACP) + phosphate → Acyl carrier protein + Hexadecanoyl-phosphate (n-C16:0)  (cytosol)
   Genes: IHPHHPKO_01928 and IHPHHPKO_01924

257. Acylphosphatase (C16:0)
   H2O + Hexadecanoyl-phosphate (n-C16:0) → 2 hydron + hexadecanoate + phosphate  (cytosol)
   Genes: IHPHHPKO_01805

258. Dihydropteridine reductase
   6,7-Dihydropteridine + 3 hydron + NADPH(4-) → NADP(3-) + 5,6,7,8-tetrahydropteridine  (cytosol)
   Genes: IHPHHPKO_01331

259. Dihydropteridine reductase (NADH)
   6,7-Dihydropteridine + 3 hydron + NADH(2-) → NAD(1-) + 5,6,7,8-tetrahydropteridine  (cytosol)
   Genes: IHPHHPKO_01331

260. Thiazole phosphate synthesis
   ATP(4-) + dehydroglycinate + 1-deoxy-D-xylulose 5-phosphate(2-) + hydron + IscS with bound sulfur + NADPH(4-) → 4-methyl-5-(2-phosphonatooxyethyl)thiazole(2-) + adenosine 5'-monophosphate(2-) + CO2 + 2 H2O + IscS sulfur acceptor protein + NADP(3-) + diphosphate(3-)  (cytosol)
   Genes: IHPHHPKO_01208 and IHPHHPKO_00245 and IHPHHPKO_03400 and IHPHHPKO_00248 and IHPHHPKO_00247

261. Octanoate non-lipoylated apo domain ligase
   ATP(4-) + hydron + octanoate → adenosine 5'-monophosphate(2-) + Octanoate (protein bound) + diphosphate(3-)  (cytosol)
   Genes: IHPHHPKO_00745

262. ATP:L-threonyl,HCO3- adenylyltransferase
   ATP(4-) + hydron + Ecoli_panGEMs__h2co3 + L-threonine zwitterion → Ecoli_panGEMs__C20641 + H2O + diphosphate(3-)  (cytosol)
   Genes: IHPHHPKO_04179

263. L-threonylcarbamoyladenylate:adenine37 in tRNA N6-L-threonylcarbamoyltransferase
   Ecoli_panGEMs__C17324 + Ecoli_panGEMs__C20641 → Ecoli_panGEMs__C20751 + adenosine 5'-monophosphate(2-)  (cytosol)
   Genes: IHPHHPKO_03965

264. 2-acyl-glycerophospho-glycerol acyltransferase (n-C16:0)
   2-Acyl-sn-glycero-3-phosphoglycerol (n-C16:0) + ATP(4-) + hexadecanoate → adenosine 5'-monophosphate(2-) + Phosphatidylglycerol (dihexadecanoyl, n-C16:0) + diphosphate(3-)  (cytosol)
   Genes: IHPHHPKO_03744

265. Lysophospholipase L2 (acyltransferase, 2-acyl-glycerophosphoglycerol, n-C16:0)
   2-Acyl-sn-glycero-3-phosphoglycerol (n-C16:0) + Phosphatidylglycerol (dihexadecanoyl, n-C16:0) → Acyl phosphatidylglycerol (n-C16:0) + sn-glycero-3-phosphoglycerol(1-)  (cytosol)
   Genes: IHPHHPKO_00081

266. Lysophospholipase L2 (acyltransferase, 2-acyl-glycerophosphoethanolamine, n-C16:0)
   2-hexadecanoyl-sn-glycero-3-phosphoethanolamine zwitterion + Phosphatidylglycerol (dihexadecanoyl, n-C16:0) → Acyl phosphatidylglycerol (n-C16:0) + glycerophosphatidylethanolamine  (cytosol)
   Genes: IHPHHPKO_00081

267. Acyl-phosphate:glycerol-3-phosphate acyltransferase (C16:0)
   sn-glycerol 3-phosphate(2-) + Hexadecanoyl-phosphate (n-C16:0) → 1-palmitoyl-sn-glycerol 3-phosphate(2-) + hydron + phosphate  (cytosol)
   Genes: IHPHHPKO_03960

268. Acylphosphatase (C12:0)
   Dodecanoly-phosphate (n-C12:0) + H2O → dodecanoate + 2 hydron + phosphate  (cytosol)
   Genes: IHPHHPKO_01805

269. Acylphosphatase (C16:1)
   H2O + Hexadecanoyl-phosphate (n-C16:1) → 2 hydron + palmitoleate + phosphate  (cytosol)
   Genes: IHPHHPKO_01805

270. 2-acyl-glycerophospho-ethanolamine acyltransferase (n-C16:1)
   2-Acyl-sn-glycero-3-phosphoethanolamine (n-C16:1) + ATP(4-) + palmitoleate → adenosine 5'-monophosphate(2-) + Phosphatidylethanolamine (dihexadec-9enoyl, n-C16:1) + diphosphate(3-)  (cytosol)
   Genes: IHPHHPKO_03744

271. 2-acyl-glycerophospho-glycerol acyltransferase (n-C16:1)
   2-Acyl-sn-glycero-3-phosphoglycerol (n-C16:1) + ATP(4-) + palmitoleate → adenosine 5'-monophosphate(2-) + Phosphatidylglycerol (dihexadec-9-enoyl, n-C16:1) + diphosphate(3-)  (cytosol)
   Genes: IHPHHPKO_03744

272. Lysophospholipase L2 (acyltransferase, 2-acyl-glycerophosphoglycerol, n-C16:1)
   2-Acyl-sn-glycero-3-phosphoglycerol (n-C16:1) + Phosphatidylglycerol (dihexadec-9-enoyl, n-C16:1) → Acyl phosphatidylglycerol (n-C16:1) + sn-glycero-3-phosphoglycerol(1-)  (cytosol)
   Genes: IHPHHPKO_00081

273. Cyclopropane fatty acid synthase (Phosphatidylglycerol, n-C16:0)
   2 (S)-S-adenosyl-L-methionine + Phosphatidylglycerol (dihexadec-9-enoyl, n-C16:1) → 2 S-adenosyl-L-homocysteine zwitterion + Cyclopropane phosphatidylglycerol (dihexadec-9,10-cyclo-anoyl, n-C16:0 cyclo) + 2 hydron  (cytosol)
   Genes: IHPHHPKO_02483

274. Lysophospholipase L2 (acyltransferase, 2-acyl-glycerophosphoethanolamine, n-C16:1)
   2-Acyl-sn-glycero-3-phosphoethanolamine (n-C16:1) + Phosphatidylglycerol (dihexadec-9-enoyl, n-C16:1) → Acyl phosphatidylglycerol (n-C16:1) + glycerophosphatidylethanolamine  (cytosol)
   Genes: IHPHHPKO_00081

275. Acylphosphatase (C14:1)
   H2O + Tetradecanoyl-phosphate (n-C14:1) → 2 hydron + phosphate + myristoleate  (cytosol)
   Genes: IHPHHPKO_01805

276. 2-acyl-glycerophospho-ethanolamine acyltransferase (n-C14:1)
   2-Acyl-sn-glycero-3-phosphoethanolamine (n-C14:1) + ATP(4-) + myristoleate → adenosine 5'-monophosphate(2-) + Phosphatidylethanolamine (ditetradec-7-enoyl, n-C14:1) + diphosphate(3-)  (cytosol)
   Genes: IHPHHPKO_03744

277. 2-acyl-glycerophospho-glycerol acyltransferase (n-C14:1)
   2-Acyl-sn-glycero-3-phosphoglycerol (n-C14:1) + ATP(4-) + myristoleate → adenosine 5'-monophosphate(2-) + Phosphatidylglycerol (ditetradec-7-enoyl, n-C14:1) + diphosphate(3-)  (cytosol)
   Genes: IHPHHPKO_03744

278. Lysophospholipase L2 (acyltransferase, 2-acyl-glycerophosphoglycerol, n-C14:1)
   2-Acyl-sn-glycero-3-phosphoglycerol (n-C14:1) + Phosphatidylglycerol (ditetradec-7-enoyl, n-C14:1) → Acyl phosphatidylglycerol (n-C14:1) + sn-glycero-3-phosphoglycerol(1-)  (cytosol)
   Genes: IHPHHPKO_00081

279. Lysophospholipase L2 (acyltransferase, 2-acyl-glycerophosphoethanolamine, n-C14:1)
   2-Acyl-sn-glycero-3-phosphoethanolamine (n-C14:1) + Phosphatidylglycerol (ditetradec-7-enoyl, n-C14:1) → Acyl phosphatidylglycerol (n-C14:1) + glycerophosphatidylethanolamine  (cytosol)
   Genes: IHPHHPKO_00081

280. acetyl-CoA:L-phenylalanine N-acetyltransferase
   acetyl-CoA(4-) + L-phenylalanine zwitterion → Ecoli_panGEMs__C03519 + coenzyme A(4-)  (cytosol)
   Genes: IHPHHPKO_04336

281. Rhamanosyl-N-acetylglucosamyl-undecaprenyl diphosphate O-acetyltransferase (LPS O16 antigen biosynthesis)
   acetyl-CoA(4-) + Rhamanosyl-N-acetylglucosamyl-undecaprenyl diphosphate → O-acetyl-rhamanosyl-N-acetylglucosamyl-undecaprenyl diphosphate + coenzyme A(4-)  (cytosol)
   Genes: GAP